Path2Models BMID000000140206: Alanine, aspartate and glutamate metabolism
Organism: Cytophaga hutchinsonii (strain ATCC 33406 / NCIMB 9469)
25 reactions and 48 genes.
The model assigns no subsystems; reactions are grouped by the KEGG pathway of their KEGG reaction, so a group may be only a fragment of its pathway. Arrows are two-way because the pipeline did not curate directions.

1. 5-phosphoribosylamine:diphosphate phospho-alpha-D-ribosyltransferase (glutamate-amidating) (MNXR55597_i), EC 2.4.2.14
   H2O + L-glutamine zwitterion + 5-phosphoribosyl diphosphate ⇌ diphosphate(3-) + 5-phosphonato-D-ribosylaminium(1-) + L-glutamate  (intracellular)
   Genes: CHU_2612 or CHU_3495 or MetaCyc_GJ83_2609_MONOMER or MetaCyc_GJ83_3488_MONOMER

2. hydrogen-carbonate:L-glutamine amido-ligase (ADP-forming, carbamate-phosphorylating) (MNXR33037_i), EC 6.3.5.5
   H2O + 2 ATP + L-glutamine zwitterion + bicarbonate ⇌ 2 H(+) + carbamoyl phosphate(2-) + 2 ADP + L-glutamate + phosphate  (intracellular)
   Genes: CHU_3134 or CHU_3278 or MetaCyc_GJ83_3127_MONOMER or MetaCyc_GJ83_3276_MONOMER

3. carbamoyl-phosphate:L-aspartate carbamoyltransferase (MNXR856_i), EC 2.1.3.2
   H(+) + N-carbamoyl-L-aspartate(2-) + phosphate ⇌ carbamoyl phosphate(2-) + L-aspartate(1-)  (intracellular)
   Genes: CHU_0084 or MetaCyc_GJ83_86_MONOMER

4. IMP:L-aspartate ligase (GDP-forming) (MNXR54990_i), EC 6.3.4.4
   H(+) + IMP(2-) + L-aspartate(1-) + GTP ⇌ 2 H(+) + GDP(2-) + N(6)-(1,2-dicarboxylatoethyl)-AMP(4-) + phosphate  (intracellular)
   Genes: CHU_1701 or MetaCyc_GJ83_1703_MONOMER

5. N6-(1,2-dicarboxyethyl)AMP AMP-lyase (fumarate-forming) (MNXR514_i), EC 4.3.2.2
   AMP + fumarate(2-) ⇌ N(6)-(1,2-dicarboxylatoethyl)-AMP(4-)  (intracellular)
   Genes: CHU_1563 or MetaCyc_GJ83_1561_MONOMER

6. L-aspartate:L-glutamine amido-ligase (AMP-forming) (MNXR33036_i), EC 6.3.5.4
   H2O + ATP + L-glutamine zwitterion + L-aspartate(1-) ⇌ H(+) + diphosphate(3-) + AMP + L-asparagine zwitterion + L-glutamate  (intracellular)
   Genes: CHU_0058 or CHU_3607 or CHU_3693 or CHU_3776 or CHU_3777 or MetaCyc_GJ83_60_MONOMER or MetaCyc_GJ83_3600_MONOMER or MetaCyc_GJ83_3686_MONOMER

7. L-aspartate:ammonia ligase (AMP-forming) (MNXR844_i), EC 6.3.1.1, 6.3.5.4
   H(+) + diphosphate(3-) + AMP + L-asparagine zwitterion ⇌ NH4(+) + ATP + L-aspartate(1-)  (intracellular)
   Genes: CHU_0058 or CHU_3607 or CHU_3693 or MetaCyc_GJ83_60_MONOMER or MetaCyc_GJ83_3600_MONOMER or MetaCyc_GJ83_3686_MONOMER

8. L-Aspartate:2-oxoglutarate aminotransferase (MNXR32641_i), EC 2.6.1.1
   oxaloacetate + L-glutamate ⇌ 2-oxoglutarate + L-aspartate(1-)  (intracellular)
   Genes: CHU_0784

9. L-Glutamate:NADP+ oxidoreductase (transaminating) (MNXR31609_i), EC 1.4.1.13
   H(+) + 2-oxoglutarate + L-glutamine zwitterion + NADPH ⇌ NADP(+) + 2 L-glutamate  (intracellular)
   Genes: CHU_3776 or CHU_3777 or CHU_0784 or CHU_0058 or CHU_3607 or CHU_3693 or MetaCyc_GJ83_3463_MONOMER

10. L-glutamate:NAD+ oxidoreductase (transaminating) (MNXR31608_i), EC 1.4.1.14
   H(+) + NADH(2-) + 2-oxoglutarate + L-glutamine zwitterion ⇌ NAD(+) + 2 L-glutamate  (intracellular)
   Genes: CHU_3776 or CHU_3777 or CHU_0784 or CHU_0058 or CHU_3607 or CHU_3693 or MetaCyc_GJ83_3768_MONOMER or MetaCyc_GJ83_3769_MONOMER

11. L-Glutamate:ammonia ligase (ADP-forming) (MNXR32767_i), EC 6.3.1.2
   H(+) + L-glutamine zwitterion + ADP + phosphate ⇌ NH4(+) + ATP + L-glutamate  (intracellular)
   Genes: CHU_1734 or CHU_1735 or CHU_2502 or CHU_1741 or MetaCyc_GJ83_1737_MONOMER or MetaCyc_GJ83_1738_MONOMER or MetaCyc_GJ83_2500_MONOMER

12. L-Glutamine amidohydrolase (MNXR32746_i), EC 1.4.1.13, 1.4.7.1, 3.5.1.2, 3.5.1.38, 4.3.3.6, 6.3.5.4, 6.3.5.5
   H2O + L-glutamine zwitterion ⇌ NH4(+) + L-glutamate  (intracellular)
   Genes: CHU_1741 or CHU_1734 or CHU_1735 or CHU_2502 or MetaCyc_GJ83_60_MONOMER or MetaCyc_GJ83_1744_MONOMER or MetaCyc_GJ83_3127_MONOMER or MetaCyc_GJ83_3276_MONOMER or MetaCyc_GJ83_3463_MONOMER or MetaCyc_GJ83_3600_MONOMER or MetaCyc_GJ83_3686_MONOMER

13. (S)-1-pyrroline-5-carboxylate:NAD+ oxidoreductase (MNXR32068_i), EC 1.5.1.-, 1.5.1.12
   2 H2O + (S)-1-pyrroline-5-carboxylate + NAD(+) ⇌ H(+) + NADH(2-) + L-glutamate  (intracellular)
   Genes: CHU_0703

14. (S)-1-pyrroline-5-carboxylate:NADP+ oxidoreductase (MNXR32829_i), EC 1.5.1.12
   2 H2O + (S)-1-pyrroline-5-carboxylate + NADP(+) ⇌ H(+) + NADPH + L-glutamate  (intracellular)
   Genes: CHU_0703 or MetaCyc_GJ83_711_MONOMER

15. L-glutamine:D-fructose-6-phosphate isomerase (deaminating) (MNXR37162_i), EC 2.6.1.16
   L-glutamine zwitterion + beta-D-fructofuranose 6-phosphate(2-) ⇌ 2-ammonio-2-deoxy-D-glucopyranose 6-phosphate(1-) + L-glutamate  (intracellular)
   Genes: CHU_3838 or CHU_1660 or CHU_2345 or MetaCyc_GJ83_3830_MONOMER

16. L-glutamate:NAD+ oxidoreductase (deaminating) (MNXR32818_i), EC 1.4.1.2, 1.4.1.3, 1.4.1.4
   H2O + NAD(+) + L-glutamate ⇌ H(+) + NADH(2-) + NH4(+) + 2-oxoglutarate  (intracellular)
   Genes: CHU_0784 or CHU_3776 or CHU_3777

17. L-Glutamate:NADP+ oxidoreductase (deaminating) (MNXR33333_i), EC 1.4.1.13, 1.4.1.2, 1.4.1.3, 1.4.1.4
   H2O + NADP(+) + L-glutamate ⇌ H(+) + NH4(+) + 2-oxoglutarate + NADPH  (intracellular)
   Genes: CHU_0784 or CHU_3776 or CHU_3777 or MetaCyc_GJ83_3463_MONOMER

18. L-Alanine:2-oxoglutarate aminotransferase (MNXR32635_i), EC 2.6.1.2
   pyruvate + L-glutamate ⇌ 2-oxoglutarate + L-alanine zwitterion  (intracellular)
   Genes: CHU_1995 or CHU_2439 or CHU_0784

19. L-Alanine:NAD+ oxidoreductase (deaminating) (MNXR621_i), EC 1.4.1.1
   H2O + L-alanine zwitterion + NAD(+) ⇌ H(+) + NADH(2-) + NH4(+) + pyruvate  (intracellular)
   Genes: CHU_1995 or CHU_2439 or MetaCyc_GJ83_2002_MONOMER

20. L-Asparagine amidohydrolase (MNXR842_i), EC 3.5.1.1, 3.5.1.38, 3.5.5.4
   NH4(+) + L-aspartate(1-) ⇌ L-asparagine zwitterion + H2O  (intracellular)
   Genes: CHU_0058 or CHU_3607 or CHU_3693

21. L-Alanine:glyoxylate aminotransferase (MNXR574_i), EC 2.6.1.44
   pyruvate + glycine ⇌ L-alanine zwitterion + glyoxylate  (intracellular)
   Genes: CHU_1995 or CHU_2439

22. L-alanine:oxaloacetate aminotransferase (MNXR14595_i), EC 2.6.1.12
   pyruvate + L-aspartate(1-) ⇌ L-alanine zwitterion + oxaloacetate  (intracellular)
   Genes: CHU_1995 or CHU_2439

23. L-glutamate 1-carboxy-lyase (4-aminobutanoate-forming) (MNXR31600_i), EC 4.1.1.15, 4.1.1.19
   H(+) + L-glutamate ⇌ CO(2) + 4-aminobutanoate  (intracellular)
   Genes: MetaCyc_GJ83_597_MONOMER

24. L-Citrulline:L-aspartate ligase (AMP-forming) (MNXR783_i), EC 6.3.4.5
   H(+) + diphosphate(3-) + AMP + (N(omega)-L-arginino)succinate(1-) ⇌ L-citrulline zwitterion + ATP + L-aspartate(1-)  (intracellular)
   Genes: CHU_3080 or MetaCyc_GJ83_3073_MONOMER

25. 2-(Nomega-L-arginino)succinate arginine-lyase (fumarate-forming) (MNXR782_i), EC 4.3.2.1
   L-argininium(1+) + fumarate(2-) ⇌ (N(omega)-L-arginino)succinate(1-)  (intracellular)
   Genes: CHU_3088 or MetaCyc_GJ83_3081_MONOMER